Reactions with no subsystem in Capnocytophaga canimorsus (strain 5) (part 1 of 5)
Subsystem of Path2Models BMID000000140855, a genome-scale metabolic model of Capnocytophaga canimorsus (strain 5). It holds 690 reactions and 418 genes.

- 2 H2O + formaldehyde <=> methanol + hydrogen peroxide in the intracellular. methanol:hydrogen-peroxide oxidoreductase (EC 1.11.1.21, 1.11.1.6, 1.11.1.7), encoded by Ccan_13250.
- H(+) + a pimelyl-[acp] + methanol <=> a pimelyl-[acp] methyl ester + H2O in the intracellular. MNXR21513_i (EC 3.1.1.85), no gene assigned.
- H(+) + an enoylpimelyl-[acp] methyl ester + NADPH <=> a pimelyl-[acp] methyl ester + NADP(+) in the intracellular. MNXR21512_i (EC 1.3.1.10), no gene assigned.
- H(+) + NADPH + a 3-oxo-docosapentaenoyl [acp] <=> NADP(+) + 3R-hydroxy-docosapentaenoyl [acp] in the intracellular. MNXR62742_i (EC 1.1.1.100), no gene assigned.
- H(+) + a cis,cis-delta7,25-3-oxo-C44:2-[acp] + NADPH <=> a cis,cis-delta7,25-3-hydroxyC44:2-[acp] + NADP(+) in the intracellular. MNXR64056_i (EC 1.1.1.100), encoded by MetaCyc_GH4O_324_MONOMER or MetaCyc_GH4O_585_MONOMER or MetaCyc_GH4O_1511_MONOMER.
- H(+) + a cis-delta5-3-oxo-C24:1-[acp] + NADPH <=> a cis-delta5-3-hydroxyC24:1-[acp] + NADP(+) in the intracellular. MNXR64080_i (EC 1.1.1.100), no gene assigned.
- H(+) + a 3-oxo-stearoyl-[acp] + NADPH <=> a (R)-3-hydroxystearoyl-[acp] + NADP(+) in the intracellular. MNXR23932_i (EC 1.1.1.100), no gene assigned.
- a trans-octadec-2-enoyl-[acp] + H2O <=> a (R)-3-hydroxystearoyl-[acp] in the intracellular. MNXR23933_i (EC 4.2.1.59), no gene assigned.
- H(+) + a cis,cis-delta15,33-3-oxo-C52:2-[acp] + NADPH <=> a cis,cis-delta15,33-3-hydroxy C52:2-[acp] + NADP(+) in the intracellular. MNXR64017_i (EC 1.1.1.100), encoded by MetaCyc_GH4O_324_MONOMER or MetaCyc_GH4O_585_MONOMER or MetaCyc_GH4O_1511_MONOMER.
- H(+) + a cis,cis-delta5,23-3-oxo-C42:2-[acp] + NADPH <=> a cis,cis-delta5,23-3-hydroxyC42:2-[acp] + NADP(+) in the intracellular. MNXR64024_i (EC 1.1.1.100), encoded by MetaCyc_GH4O_324_MONOMER or MetaCyc_GH4O_585_MONOMER or MetaCyc_GH4O_1511_MONOMER.
- NADPH + a 3-oxo-behenoyl-[acp] <=> NADP(+) + a (R)-3-hydroxybehenoyl-[acp] in the intracellular. MNXR24442_i (EC 1.1.1.100), encoded by MetaCyc_GH4O_324_MONOMER or MetaCyc_GH4O_585_MONOMER or MetaCyc_GH4O_1511_MONOMER.
- H2O + a trans-docos-2-enoyl-[acp] <=> a (R)-3-hydroxybehenoyl-[acp] in the intracellular. MNXR24505_i (EC 4.2.1.-), no gene assigned.
- H(+) + a cis,cis-delta19,31-3-oxo-C50:2-[acp] + NADPH <=> a cis,cis-delta19,31-3-hydroxyC50:2-[acp] + NADP(+) in the intracellular. MNXR64091_i (EC 1.1.1.100), encoded by MetaCyc_GH4O_324_MONOMER or MetaCyc_GH4O_585_MONOMER or MetaCyc_GH4O_1511_MONOMER.
- H(+) + a 3-oxo-pimelyl-[acp] methyl ester + NADPH <=> a 3R-hydroxypimelyl-[acp] methyl ester + NADP(+) in the intracellular. MNXR21510_i (EC 1.1.1.100), no gene assigned.
- a 3R-hydroxypimelyl-[acp] methyl ester <=> an enoylpimelyl-[acp] methyl ester + H2O in the intracellular. MNXR21511_i (EC 4.2.1.59), no gene assigned.
- H(+) + a cis,cis-delta7,19-3-oxo-C38:2-[acp] + NADPH <=> a cis,cis-delta7,19-3-hydroxyC38:2-[acp] + NADP(+) in the intracellular. MNXR64040_i (EC 1.1.1.100), encoded by MetaCyc_GH4O_324_MONOMER or MetaCyc_GH4O_585_MONOMER or MetaCyc_GH4O_1511_MONOMER.
- H(+) + a cis,cis-delta21,39-3-oxo-C58:2-[acp] + NADPH <=> a cis,cis-delta21,39-3-hydroxyC58:2-[acp] + NADP(+) in the intracellular. MNXR64074_i (EC 1.1.1.100), encoded by MetaCyc_GH4O_324_MONOMER or MetaCyc_GH4O_585_MONOMER or MetaCyc_GH4O_1511_MONOMER.
- 1-pyrroline-3-hydroxy-5-carboxylate + NADP(+) + 2 H2O <=> NADPH + H(+) + 4-hydroxy-L-glutamate: C5H8NO5 in the intracellular. RXN-14050, encoded by MetaCyc_GH4O_740_MONOMER.
- H(+) + a cis,cis-delta11,29-3-oxo-C48:2-[acp] + NADPH <=> a cis,cis-delta11,29-3-hydroxy C48:2-[acp] + NADP(+) in the intracellular. MNXR64085_i (EC 1.1.1.100), encoded by MetaCyc_GH4O_324_MONOMER or MetaCyc_GH4O_585_MONOMER or MetaCyc_GH4O_1511_MONOMER.
- H(+) + a 3-oxo-cis-Δ7-tetradecenoyl-[acp] + NADPH <=> a 3R-hydroxy cis Δ7-tetradecenoyl-[acp] + NADP(+) in the intracellular. MNXR20965_i (EC 1.1.1.100), encoded by MetaCyc_GH4O_324_MONOMER or MetaCyc_GH4O_585_MONOMER or MetaCyc_GH4O_1511_MONOMER.
- a 3R-hydroxy cis Δ7-tetradecenoyl-[acp] <=> a trans-Δ3-cis-Δ7-tetradecenoyl-[acp] + H2O in the intracellular. MNXR20966_i (EC 4.2.1.59), no gene assigned.
- H(+) + a trans-Δ3-cis-Δ7-tetradecenoyl-[acp] + NADPH <=> a cis-Δ7-tetradecenoyl-[acp] + NADP(+) in the intracellular. MNXR20967_i (EC 1.3.1.10), no gene assigned.
- a 3-oxo-cis-Δ9-hexadecenoyl-[acp] + CO(2) + holo-[acyl-carrier protein] <=> a cis-Δ7-tetradecenoyl-[acp] + a malonyl-[acp] in the intracellular. MNXR37316_i (EC 2.3.1.41), no gene assigned.
- H(+) + holo-[acyl-carrier protein] + malonyl-CoA <=> CoA + a malonyl-[acp] in the intracellular. MNXR62017_i (EC 2.3.1.39), encoded by MetaCyc_GH4O_1442_MONOMER.
- a cis-Δ3-decenoyl-[acp] + a malonyl-[acp] <=> a 3-oxo-cis-Δ5-dodecenoyl-[acp] + CO(2) + holo-[acyl-carrier protein] in the intracellular. MNXR37931_i, no gene assigned.
- H(+) + a 3-oxo-cis-Δ5-dodecenoyl-[acp] + NADPH <=> a 3R-hydroxy cis Δ5-dodecenoyl-[acp] + NADP(+) in the intracellular. MNXR24130_i (EC 1.1.1.100), encoded by MetaCyc_GH4O_324_MONOMER or MetaCyc_GH4O_585_MONOMER or MetaCyc_GH4O_1511_MONOMER.
- a trans-Δ3-cis-Δ5-dodecenoyl-[acp] + H2O <=> a 3R-hydroxy cis Δ5-dodecenoyl-[acp] in the intracellular. MNXR24131_i (EC 4.2.1.59), no gene assigned.
- H(+) + a 3-oxo-cis-vaccenoyl-[acp] + NADPH <=> a (R)-3-hydroxy-cis-vaccenoyl-[acp] + NADP(+) in the intracellular. MNXR23892_i (EC 1.1.1.100), no gene assigned.
- a (R)-3-hydroxy-cis-vaccenoyl-[acp] <=> a cis-vaccen-2-enoyl-[acp] + H2O in the intracellular. MNXR23893_i (EC 4.2.1.59), no gene assigned.
- H(+) + a cis-vaccen-2-enoyl-[acp] + NADPH <=> a cis-vaccenoyl-[acp] + NADP(+) in the intracellular. MNXR23894_i, no gene assigned.
- H(+) + cis-vaccenate + holo-[acyl-carrier protein] <=> a cis-vaccenoyl-[acp] + H2O in the intracellular. MNXR37890_i (EC 3.1.2.14), encoded by MetaCyc_GH4O_910_MONOMER.
- H(+) + a cis,cis-delta13,25-3-oxo-C44:2-[acp] + NADPH <=> a cis,cis-delta13,25-3-hydroxyC44:2-[acp] + NADP(+) in the intracellular. MNXR64031_i (EC 1.1.1.100), encoded by MetaCyc_GH4O_324_MONOMER or MetaCyc_GH4O_585_MONOMER or MetaCyc_GH4O_1511_MONOMER.
- H(+) + a cis-delta19-3-oxo-C38:1-[acp] + NADPH <=> a cis-delta19-3-hydroxyC38:1-[acp] + NADP(+) in the intracellular. MNXR64012_i (EC 1.1.1.100), no gene assigned.
- H(+) + a cis-delta21-3-oxo-C40:1-[acp] + NADPH <=> a cis-delta21-3-hydroxyC40:1-[acp] + NADP(+) in the intracellular. MNXR64043_i (EC 1.1.1.100), no gene assigned.
- H(+) + NADPH + a 3-oxo-palmitoyl-[acp] <=> an (R)-3-hydroxypalmitoyl-[acp] + NADP(+) in the intracellular. MNXR23882_i (EC 1.1.1.100), no gene assigned.
- H2O + a trans hexadecenoyl-[acp] <=> an (R)-3-hydroxypalmitoyl-[acp] in the intracellular. MNXR20008_i (EC 4.2.1.59), no gene assigned.
- H(+) + a cis-delta11-3-oxo-C30:1-[acp] + NADPH <=> a cis-delta11-3-hydroxyC30:1-[acp] + NADP(+) in the intracellular. MNXR64021_i (EC 1.1.1.100), no gene assigned.
- H(+) + a cis-delta9-3-oxo-C28:1-[acp] + NADPH <=> a cis-delta9-3-hydroxyC28:1-[acp] + NADP(+) in the intracellular. MNXR64035_i (EC 1.1.1.100), no gene assigned.
- H(+) + a cis,cis-delta17,29-3-oxo-C48:2-[acp] + NADPH <=> a cis,cis-delta17,29-3-hydroxyC48:2-[acp] + NADP(+) in the intracellular. MNXR64079_i (EC 1.1.1.100), encoded by MetaCyc_GH4O_324_MONOMER or MetaCyc_GH4O_585_MONOMER or MetaCyc_GH4O_1511_MONOMER.
- H(+) + 6,7-dihydropteridine + NADPH <=> 5,6,7,8-tetrahydropteridine + NADP(+) in the intracellular. 5,6,7,8-tetrahydropteridine:NADP+ oxidoreductase (EC 1.5.1.34), encoded by MetaCyc_GH4O_1715_MONOMER.
- (4S)-4-hydroxy-2,3,4,5-tetrahydro-(2S)-dipicolinate + NADPH + H(+) <=> (S)-2,3,4,5-tetrahydrodipicolinate(2-) + NADP(+) + H2O in the intracellular. RXN-14014, encoded by MetaCyc_GH4O_1783_MONOMER.
- H(+) + NADPH + acetoacetyl-CoA <=> (R)-3-hydroxybutanoyl-CoA(4-) + NADP(+) in the intracellular. MNXR63284_i (EC 1.1.1.36), encoded by MetaCyc_GH4O_1511_MONOMER.
- H(+) + (S)-2-hydroxy-2-ethyl-3-oxobutanoate + NADPH <=> (2R,3R)-2,3-dihydroxy-3-methylpentanoate + NADP(+) in the intracellular. MNXR3146_i (EC 1.1.1.86), encoded by MetaCyc_GH4O_613_MONOMER.
- H(+) + a trans-Δ3-cis-Δ5-dodecenoyl-[acp] + NADPH <=> a cis-Δ5-dodecenoyl-[acp] + NADP(+) in the intracellular. MNXR24132_i (EC 1.3.1.10), no gene assigned.
- a 3-oxo-cis-Δ7-tetradecenoyl-[acp] + CO(2) + holo-[acyl-carrier protein] <=> a cis-Δ5-dodecenoyl-[acp] + a malonyl-[acp] in the intracellular. MNXR37315_i (EC 2.3.1.41), encoded by MetaCyc_GH4O_157_MONOMER or MetaCyc_GH4O_220_MONOMER.
- a 3-oxo-glutaryl-[acp] methyl ester + CoA + CO(2) <=> a malonyl-[acp] + malonyl-CoA methyl ester in the intracellular. MNXR62388_i (EC 2.3.1.180), encoded by MetaCyc_GH4O_555_MONOMER or MetaCyc_GH4O_1126_MONOMER.
- CoA + CO(2) + an acetoacetyl-[acp] <=> acetyl-CoA(4-) + a malonyl-[acp] in the intracellular. MNXR19386_i (EC 2.3.1.180), encoded by MetaCyc_GH4O_555_MONOMER or MetaCyc_GH4O_1126_MONOMER.
- a cis,cis-delta13,31-C50:2-[acp] + a malonyl-[acp] <=> a cis,cis-delta15,33-3-oxo-C52:2-[acp] + CO(2) + holo-[acyl-carrier protein] in the intracellular. MNXR64016_i (EC 2.3.1.179), encoded by MetaCyc_GH4O_282_MONOMER.
- UDP-N-acetyl-alpha-D-glucosamine(2-) + an (3R)-3-hydroxymyristoyl-[acp] <=> UDP-3-O-[(3R)-3-hydroxytetradecanoyl]-N-acetyl-alpha-D-glucosamine + holo-[acyl-carrier protein] in the intracellular. MNXR38095_i (EC 2.3.1.129), encoded by MetaCyc_GH4O_1418_MONOMER or MetaCyc_GH4O_1420_MONOMER or MetaCyc_GH4O_1424_MONOMER.
- H2O + a docosapentaenoyl [acp] <=> all-cis-7,10,13,16,19-docosapentaenoate + holo-[acyl-carrier protein] in the intracellular. MNXR62745_i (EC 3.1.2.14), encoded by MetaCyc_GH4O_910_MONOMER.
- H2O + a palmitoleoyl-[acp] <=> H(+) + holo-[acyl-carrier protein] + palmitoleate in the intracellular. MNXR37888_i (EC 3.1.2.14), encoded by MetaCyc_GH4O_910_MONOMER.
- H2O + a dihomo γ linolenoyl [acp] <=> H(+) + all-cis-icosa-8,11,14-trienoate + holo-[acyl-carrier protein] in the intracellular. MNXR62724_i (EC 3.1.2.14), encoded by MetaCyc_GH4O_910_MONOMER.
- petroselinate + holo-[acyl-carrier protein] <=> a petroselinoyl-[acp] + H2O in the intracellular. MNXR37889_i (EC 3.1.2.14), encoded by MetaCyc_GH4O_910_MONOMER.
- H2O + a stearoyl-[acp] <=> H(+) + stearate + holo-[acyl-carrier protein] in the intracellular. MNXR63775_i (EC 3.1.2.14), encoded by MetaCyc_GH4O_910_MONOMER.
- H2O + acyl-[acyl-carrier protein] <=> fatty acid anion + holo-[acyl-carrier protein] in the intracellular. MNXR63417_i (EC 3.1.2.14), encoded by MetaCyc_GH4O_910_MONOMER.
- ATP + fatty acid anion + protein polypeptide chain <=> diphosphate(3-) + AMP + an acyl-protein thioester in the intracellular. Acid:protein ligase (AMP-forming) (EC 6.2.1.19), encoded by MetaCyc_GH4O_2464_MONOMER.
- diphosphate(3-) + AMP + acyl-CoA <=> CoA + ATP + oleate in the intracellular. MNXR22988_i (EC 6.2.1.3), encoded by MetaCyc_GH4O_1629_MONOMER or MetaCyc_GH4O_2099_MONOMER.
- diphosphate(3-) + AMP + oleoyl-CoA(4-) <=> CoA + ATP + oleate in the intracellular. MNXR2010_i (EC 6.2.1.3), encoded by MetaCyc_GH4O_1629_MONOMER or MetaCyc_GH4O_2099_MONOMER.
- H2O + an oleoyl-[acp] <=> oleate + holo-[acyl-carrier protein] in the intracellular. MNXR36854_i (EC 3.1.2.14), no gene assigned.
- H2O + a myristoyl-[acp] <=> myristate + holo-[acyl-carrier protein] in the intracellular. MNXR37325_i (EC 3.1.2.14), no gene assigned.
- H2O + a palmitoyl-[acp] <=> H(+) + palmitate + holo-[acyl-carrier protein] in the intracellular. MNXR37887_i (EC 3.1.2.14), encoded by MetaCyc_GH4O_910_MONOMER.
- H(+) + a pimelyl-[acp] + L-alanine zwitterion <=> 8-amino-7-oxononanoic acid zwitterion + CO(2) + holo-[acyl-carrier protein] in the intracellular. MNXR37414_i (EC 2.3.1.47), encoded by MetaCyc_GH4O_1626_MONOMER.
- (KDO)2-(palmitoleoyl-myristoyl)-lipid A + holo-[acyl-carrier protein] <=> a myristoyl-[acp] + (KDO)2-(palmitoleoyl)-lipid IVA in the intracellular. MNXR37202_i (EC 2.3.1.-), no gene assigned.
- holo-[acyl-carrier protein] + Kdo2-lipid A(6-) <=> (KDO)2-(lauroyl)-lipid IVA + a myristoyl-[acp] in the intracellular. MNXR37201_i (EC 2.3.1.-), no gene assigned.
- H(+) + NADH(2-) + a trans tetradec-2-enoyl-[acp] <=> a myristoyl-[acp] + NAD(+) in the intracellular. MNXR23953_i (EC 1.3.1.9), no gene assigned.
- H(+) + a myristoyl-[acp] + malonyl-CoA <=> CoA + CO(2) + a 3-oxo-palmitoyl-[acp] in the intracellular. MNXR63797_i (EC 2.3.1.41), encoded by MetaCyc_GH4O_157_MONOMER or MetaCyc_GH4O_220_MONOMER.
- CO(2) + a 3-oxo-palmitoyl-[acp] + holo-[acyl-carrier protein] <=> a myristoyl-[acp] + a malonyl-[acp] in the intracellular. MNXR37885_i (EC 2.3.1.41), encoded by MetaCyc_GH4O_157_MONOMER or MetaCyc_GH4O_220_MONOMER.
- a cis,cis-delta11,23-3-oxo-C42:2-[acp] + CO(2) + holo-[acyl-carrier protein] <=> a cis,cis-delta9,21-C40:2-[acp] + a malonyl-[acp] in the intracellular. MNXR64070_i (EC 2.3.1.179), encoded by MetaCyc_GH4O_282_MONOMER.
- a cis,cis-delta3,21-C40:2-[acp] + a malonyl-[acp] <=> a cis,cis-delta5,23-3-oxo-C42:2-[acp] + CO(2) + holo-[acyl-carrier protein] in the intracellular. MNXR64081_i (EC 2.3.1.179), encoded by MetaCyc_GH4O_282_MONOMER.
- (KDO)2-(palmitoleoyl)-lipid IVA + holo-[acyl-carrier protein] <=> a palmitoleoyl-[acp] + (KDO)2-lipid IVA in the intracellular. MNXR37224_i (EC 2.3.1.-), no gene assigned.
- a 3-oxo-cis-vaccenoyl-[acp] + CO(2) + holo-[acyl-carrier protein] <=> a palmitoleoyl-[acp] + a malonyl-[acp] in the intracellular. MNXR36778_i (EC 2.3.1.179), encoded by MetaCyc_GH4O_282_MONOMER.
- H(+) + a trans-Δ3-cis-Δ9-hexadecenoyl-[acp] + NADPH <=> NADP(+) + a palmitoleoyl-[acp] in the intracellular. MNXR20971_i (EC 1.3.1.10), no gene assigned.
- 2 H2O + a palmitoleoyl-[acp] + an oxidized electron acceptor <=> AH2 + dioxygen + a palmitoyl-[acp] in the intracellular. MNXR63514_i (EC 1.14.99.-), no gene assigned.
- AH2 + fumarate(2-) <=> succinate(2-) + an oxidized electron acceptor in the intracellular. succinate:acceptor oxidoreductase (EC 1.3.99.1), encoded by Ccan_02480 or Ccan_02510 or Ccan_02520 or MetaCyc_GH4O_253_MONOMER or MetaCyc_GH4O_256_MONOMER.
- H(+) + NADH(2-) + an oxidized electron acceptor <=> AH2 + NAD(+) in the intracellular. NADH:acceptor oxidoreductase (EC 1.6.99.3, 1.6.99.5), encoded by MetaCyc_GH4O_1697_MONOMER or MetaCyc_GH4O_1701_MONOMER or MetaCyc_GH4O_2431_MONOMER.
- H(+) + 2-acetyllactate + an oxidized electron acceptor <=> CO(2) + butane-2,3-dione + AH2 in the intracellular. MNXR63289_i, no gene assigned.
- H2O + 3-demethylubiquinol-8 + an oxidized electron acceptor <=> 5-methoxy-2-methyl-3-octaprenylhydroquinone + AH2 + dioxygen in the intracellular. MNXR62055_i (EC 1.14.-.-), no gene assigned.
- H(+) + 5-methoxy-2-methyl-3-octaprenylhydroquinone + S-adenosyl-L-homocysteine <=> S-adenosyl-L-methionine + 6-methoxy-2-octaprenylhydroquinone in the intracellular. MNXR36762_i (EC 2.1.1.201), encoded by MetaCyc_GH4O_930_MONOMER.
- H2O + NADP(+) + 6-methoxy-2-octaprenylhydroquinone <=> H(+) + 2-methoxy-6-(all-trans-octaprenyl)phenol + dioxygen + NADPH in the intracellular. MNXR36761_i (EC 1.14.13.-), no gene assigned.
- 2 H2O + 4 ferricytochrome c <=> 4 a reduced c-type cytochrome + dioxygen in the intracellular. MNXR61914_i (EC 1.9.3.1), encoded by MetaCyc_GH4O_98_MONOMER or MetaCyc_GH4O_99_MONOMER or MetaCyc_GH4O_1940_MONOMER or MetaCyc_GH4O_1941_MONOMER or MetaCyc_GH4O_2082_MONOMER.
- 3 H(+) + a reduced c-type cytochrome + nitric oxide <=> ferricytochrome c + hydroxylamine in the intracellular. MNXR63083_i (EC 1.7.2.-), no gene assigned.
- H2O + nitric oxide + ferricytochrome c <=> 2 H(+) + nitrite + a reduced c-type cytochrome in the intracellular. MNXR62051_i (EC 1.7.2.1), no gene assigned.
- H2O + 2 ferricytochrome c + dinitrogen oxide <=> 2 H(+) + 2 a reduced c-type cytochrome + 2 nitric oxide in the intracellular. MNXR62050_i (EC 1.7.2.5), no gene assigned.
- 7 H(+) + nitrite + 6 a reduced c-type cytochrome <=> NH4(+) + 2 H2O + 6 ferricytochrome c in the intracellular. MNXR61471_i (EC 1.7.2.2), encoded by MetaCyc_GH4O_1911_MONOMER or MetaCyc_GH4O_1912_MONOMER.
- H2O + 2 ferricytochrome c + dinitrogen <=> 2 H(+) + 2 a reduced c-type cytochrome + dinitrogen oxide in the intracellular. MNXR62554_i (EC 1.7.2.4), encoded by MetaCyc_GH4O_990_MONOMER.
- H2O + cystathionine <=> homocysteine zwitterion + NH4(+) + pyruvate in the intracellular. Cystathionine L-homocysteine-lyase (deaminating) (EC 4.4.1.8), encoded by Ccan_08860.
- H(+) + NH4(+) + a 5-oxoprolyl-peptide <=> an L-glutaminyl-peptide in the intracellular. MNXR61966_i (EC 2.3.2.5), encoded by MetaCyc_GH4O_1489_MONOMER.
- a [glycine-cleavage complex H protein] N6-aminomethyldihydrolipoyl-L-lysine + (6S)-5,6,7,8-tetrahydrofolate <=> a [glycine-cleavage complex H protein] N6-dihydrolipoyl-L-lysine + NH4(+) + (6R)-5,10-methylenetetrahydrofolate in the intracellular. MNXR20390_i (EC 2.1.2.10), encoded by MetaCyc_GH4O_71_MONOMER.
- H(+) + NADH(2-) + a [glycine-cleavage complex H protein] N6-lipoyl-L-lysine <=> a [glycine-cleavage complex H protein] N6-dihydrolipoyl-L-lysine + NAD(+) in the intracellular. MNXR23378_i (EC 1.8.1.4), no gene assigned.
- CoA + pyruvate + NAD(+) <=> NADH(2-) + CO(2) + acetyl-CoA(4-) in the intracellular. pyruvate:NAD+ 2-oxidoreductase (CoA-acetylating) (EC 1.2.1.-, 1.2.1.51, 1.2.4.1, 1.8.1.4, 2.3.1.12), encoded by Ccan_05180 or Ccan_06140 or Ccan_08480 or Ccan_09190 or Ccan_09200 or MetaCyc_GH4O_874_MONOMER.
- acetyl-CoA(4-) + Carboxybiotin-carboxyl-carrier protein <=> malonyl-CoA(5-) + Holo-[carboxylase] in the intracellular. Acetyl-CoA:carbon-dioxide ligase (ADP-forming) (EC 6.4.1.2), encoded by Ccan_02170 or Ccan_02180 or Ccan_08300 or Ccan_16620.
- ATP + bicarbonate + Holo-[carboxylase] <=> Carboxybiotin-carboxyl-carrier protein + ADP + phosphate in the intracellular. biotin-carboxyl-carrier-protein:carbon-dioxide ligase (ADP-forming) (EC 6.3.4.14), encoded by Ccan_02180 or Ccan_02170 or Ccan_08300 or Ccan_16620.
- CoA + 3-oxo-fatty acyl-CoA(4-) <=> acetyl-CoA(4-) + a 2,3,4-saturated fatty acyl CoA in the intracellular. MNXR61995_i (EC 2.3.1.16), no gene assigned.
- an oxidized electron-transfer flavoprotein + a 2,3,4-saturated fatty acyl CoA <=> a reduced electron-transfer flavoprotein + a trans-2-enoyl-CoA in the intracellular. MNXR61857_i (EC 1.3.8.-), no gene assigned.
- an oxidized electron-transfer flavoprotein + 2-methylbutanoyl-CoA <=> a reduced electron-transfer flavoprotein + 2-methylbut-2-enoyl-CoA in the intracellular. MNXR36760_i (EC 1.3.8.5), no gene assigned.
- an oxidized electron-transfer flavoprotein + a short-chain 2,3,4-saturated fatty acyl CoA <=> a reduced electron-transfer flavoprotein + a short-chain trans-2,3-dehydroacyl-CoA in the intracellular. MNXR62994_i (EC 1.3.8.1), encoded by MetaCyc_GH4O_314_MONOMER.
- crotonoyl-CoA(4-) + a reduced electron-transfer flavoprotein <=> an oxidized electron-transfer flavoprotein + butanoyl-CoA in the intracellular. MNXR20180_i (EC 1.3.8.1), no gene assigned.
- an oxidized electron-transfer flavoprotein + isovaleryl-CoA <=> a reduced electron-transfer flavoprotein + 3-methylcrotonyl-CoA in the intracellular. MNXR63858_i (EC 1.3.8.4), no gene assigned.
- H(+) + ADP + phosphate + 3-methylglutaconyl-CoA <=> ATP + bicarbonate + 3-methylcrotonyl-CoA in the intracellular. MNXR62030_i (EC 6.4.1.4), encoded by MetaCyc_GH4O_221_MONOMER or MetaCyc_GH4O_1844_MONOMER.
- H(+) + ADP + phosphate + malonyl-CoA <=> acetyl-CoA(4-) + ATP + bicarbonate in the intracellular. MNXR61852_i (EC 6.4.1.2), encoded by MetaCyc_GH4O_856_MONOMER or MetaCyc_GH4O_1707_MONOMER.
- 2 H(+) + carbamoyl phosphate(2-) + 2 ADP + phosphate <=> NH4(+) + 2 ATP + bicarbonate in the intracellular. R07641 (EC 6.3.4.16, 6.3.5.5), encoded by MetaCyc_GH4O_478_MONOMER.
- oxaloacetate + phosphate <=> bicarbonate + phosphoenolpyruvate in the intracellular. MNXR6776_i (EC 4.1.1.31), encoded by MetaCyc_GH4O_1129_MONOMER.
- H(+) + a carboxylated-biotinylated [BCCP dimer] + ADP + phosphate <=> ATP + bicarbonate + a biotinylated [BCCP dimer] in the intracellular. MNXR20175_i (EC 6.3.4.14), encoded by MetaCyc_GH4O_222_MONOMER.
- a biotinylated [BCCP dimer] + malonyl-CoA <=> a carboxylated-biotinylated [BCCP dimer] + acetyl-CoA(4-) in the intracellular. MNXR63875_i (EC 6.4.1.2), encoded by MetaCyc_GH4O_856_MONOMER or MetaCyc_GH4O_1707_MONOMER.
- H(+) + CoA + N(1)-acetylsperminium(3+) <=> acetyl-CoA(4-) + spermine(4+) in the intracellular. MNXR1597_i (EC 2.3.1.57, 2.6.1.29), encoded by MetaCyc_GH4O_1208_MONOMER.
- H(+) + CoA + Aliphatic-N-Acetyl-Diamines <=> an aliphatic α,ω-diamine + acetyl-CoA(4-) in the intracellular. MNXR20296_i (EC 2.3.1.57), encoded by MetaCyc_GH4O_1208_MONOMER.
- H(+) + CoA + N(1)-acetylspermidine <=> spermidine(3+) + acetyl-CoA(4-) in the intracellular. MNXR4886_i (EC 2.3.1.57), no gene assigned.
- CoA + 2-methylacetoacetyl-CoA(4-) <=> acetyl-CoA(4-) + propanoyl-CoA in the intracellular. MNXR62028_i (EC 2.3.1.9), no gene assigned.
- H(+) + NADH(2-) + propanoyl-CoA <=> CoA + NAD(+) + propanal in the intracellular. MNXR62675_i (EC 1.2.1.-), no gene assigned.
- CoA + 2-oxoglutarate + NAD(+) <=> NADH(2-) + CO(2) + succinyl-CoA(5-) in the intracellular. 2-Oxoglutarate dehydrogenase complex (EC 1.2.1.52, 1.2.4.2, 1.8.1.4, 2.3.1.61), encoded by Ccan_01940 or Ccan_02880 or Ccan_05180 or Ccan_07050 or Ccan_08480.
- 2 H(+) + 2-oxoglutarate + Enzyme N6-(lipoyl)lysine <=> CO(2) + [Dihydrolipoyllysine-residue succinyltransferase] S-succinyldihydrolipoyllysine in the intracellular. 2-oxoglutarate:[dihydrolipoyllysine-residue succinyltransferase]-lipoyllysine 2-oxidoreductase (decarboxylating, acceptor-succinylating) (EC 1.2.4.2), encoded by Ccan_01940 or Ccan_02880 or Ccan_05180 or Ccan_07050 or Ccan_08480.
- H(+) + (3E)-5-oxopent-3-ene-1,2,5-tricarboxylate <=> CO(2) + 2-oxohept-3-enedioate in the intracellular. MNXR7076_i (EC 4.1.1.68), encoded by MetaCyc_GH4O_1653_MONOMER.
- glycine + a [glycine-cleavage complex H protein] N6-lipoyl-L-lysine <=> a [glycine-cleavage complex H protein] N6-aminomethyldihydrolipoyl-L-lysine + CO(2) in the intracellular. MNXR20389_i (EC 1.4.4.2), encoded by MetaCyc_GH4O_1640_MONOMER.
- H(+) + a 2(R)-hydroperoxy fatty acid <=> CO(2) + H2O + fatty aldehyde in the intracellular. MNXR63219_i, no gene assigned.
- D-threo-isocitrate(3-) + NADP(+) <=> CO(2) + 2-oxoglutarate + NADPH in the intracellular. MNXR3069_i (EC 1.1.1.42), encoded by MetaCyc_GH4O_1242_MONOMER.
- 2 H(+) + a [2-oxoglutarate dehydrogenase E2 protein] N6-lipoyl-L-lysine + 2-oxoglutarate <=> a [2-oxoglutarate dehydrogenase E2 protein] N6-S-succinyldihydrolipoyl-L-lysine + CO(2) in the intracellular. MNXR19607_i (EC 1.2.4.2), encoded by MetaCyc_GH4O_294_MONOMER.
- H(+) + a [2-oxoglutarate dehydrogenase E2 protein] N6-dihydrolipoyl-L-lysine + succinyl-CoA <=> CoA + a [2-oxoglutarate dehydrogenase E2 protein] N6-S-succinyldihydrolipoyl-L-lysine in the intracellular. MNXR63852_i (EC 2.3.1.61), encoded by MetaCyc_GH4O_198_MONOMER.
- (S)-3-methyl-2-oxovalerate + an [apo BCAA dehydrogenase E2 protein] N6-lipoyl-L-lysine <=> [lipoamide acyltransferase] N6-S-[2-methylbutanoyl]dihydrolipoyl-L-lysine + CO(2) in the intracellular. MNXR20554_i (EC 1.2.4.4), no gene assigned.
- 2-methylbutanoyl-CoA + an [apo BCAA dehydrogenase E2 protein] N6-dihydrolipoyl-L-lysine <=> [lipoamide acyltransferase] N6-S-[2-methylbutanoyl]dihydrolipoyl-L-lysine + CoA in the intracellular. MNXR37192_i (EC 2.3.1.168), no gene assigned.
- CoA + (S)-3-methyl-2-oxovalerate + NAD(+) <=> NADH(2-) + CO(2) + 2-methylbutanoyl-CoA in the intracellular. (S)-3-methyl-2-oxopentanoate:NAD+ 2-oxidoreductase (CoA-methylbutanoylating) (EC 1.2.1.-, 1.2.1.25), encoded by MetaCyc_GH4O_874_MONOMER.
- 2 H(+) + L-2-amino-3-oxobutanoate <=> ammonioacetone + CO(2) in the intracellular. R03758 (EC 1.1.1.103), no gene assigned.
- NADH(2-) + 3-ammonio-2-oxopropyl phosphate(1-) + CO(2) <=> 4-(phosphonooxy)-L-threonine + NAD(+) in the intracellular. 4-(phosphonooxy)threonine:NAD oxidoreductase (EC 1.1.1.262), encoded by MetaCyc_GH4O_284_MONOMER.
- H(+) + NADH(2-) + 3-oxo-fatty acyl-CoA(4-) <=> a (3S)-3-hydroxyacyl-CoA + NAD(+) in the intracellular. MNXR61444_i (EC 1.1.1.211, 1.1.1.35), encoded by MetaCyc_GH4O_1511_MONOMER.
- H2O + a trans-2-enoyl-CoA <=> a (3S)-3-hydroxyacyl-CoA in the intracellular. MNXR20333_i (EC 4.2.1.17, 4.2.1.74), encoded by MetaCyc_GH4O_1146_MONOMER.
- a (3R)-3-hydroxyacyl-CoA <=> a (3S)-3-hydroxyacyl-CoA in the intracellular. MNXR20609_i (EC 5.1.2.3), no gene assigned.
- H(+) + NADH(2-) + 2D-2,3,5/4,6-pentahydroxycyclohexanone <=> myo-inositol + NAD(+) in the intracellular. MNXR37199_i (EC 1.1.1.18), encoded by MetaCyc_GH4O_1480_MONOMER.
- q-10-formyldihydrofolate: C20H19N7O7 + NADH(2-) + H(+) <=> 10-formyltetrahydrofolate(2-) + NAD(+) in the intracellular. RXN-13909, encoded by MetaCyc_GH4O_1715_MONOMER.
- (6S)-5,6,7,8-tetrahydrofolate + N-formylmethionyl-tRNA(fMet) <=> 10-formyltetrahydrofolate(2-) + L-methionyl-tRNA(fMet) in the intracellular. MNXR62026_i (EC 2.1.2.9), encoded by MetaCyc_GH4O_1119_MONOMER.
- H2O + fluoroacetaldehyde + NAD(+) <=> 2 H(+) + NADH(2-) + fluoroacetate in the intracellular. fluoroacetaldehyde:NAD+ oxidoreductase (EC 1.2.1.69), no gene assigned.
- NADH(2-) + H2O <=> (6R)-6beta-hydroxy-1,4,5,6-tetrahydronicotinamide adenine dinucleotide in the intracellular. MNXR22349_i, no gene assigned.
- NADH(2-) + H2O <=> (6S)-6beta-hydroxy-1,4,5,6-tetrahydronicotinamide adenine dinucleotide in the intracellular. MNXR22348_i, no gene assigned.
- H(+) + NADH(2-) + 2-methylacetoacetyl-CoA(4-) <=> 2-methyl-3-hydroxybutyryl-CoA + NAD(+) in the intracellular. MNXR61443_i (EC 1.1.1.178), encoded by MetaCyc_GH4O_1511_MONOMER.
- H2O + 2-methylbut-2-enoyl-CoA <=> 2-methyl-3-hydroxybutyryl-CoA in the intracellular. MNXR64201_i (EC 4.2.1.17), encoded by MetaCyc_GH4O_1146_MONOMER.
- DNA + NAD(+) + (deoxynucleotides)(m) <=> AMP + beta-nicotinamide D-ribonucleotide + (deoxynucleotides)(m) in the intracellular. MNXR61938_i (EC 6.5.1.2), encoded by MetaCyc_GH4O_149_MONOMER or MetaCyc_GH4O_1672_MONOMER or MetaCyc_GH4O_2420_MONOMER.
- H(+) + NADH(2-) + an [eIF5A-precursor]-N-(4-aminobutylidene)-lysine <=> an [eIF5A-precursor]-deoxyhypusine + NAD(+) in the intracellular. [eIF5A-precursor]-deoxyhypusine:NAD+ oxidoreductase (EC 2.5.1.46), encoded by MetaCyc_GH4O_1538_MONOMER.
- H(+) + an [eIF5A-precursor]-deoxyhypusine + propane-1,3-diamine <=> spermidine(3+) + an [eIF5A-precursor]-lysine in the intracellular. MNXR19533_i (EC 2.5.1.46), encoded by MetaCyc_GH4O_1538_MONOMER.
- an [eIF5A-precursor]-lysine + a [protein]-N-(4-aminobutylidene)-lysine <=> a [protein]-L-lysine + an [eIF5A-precursor]-N-(4-aminobutylidene)-lysine in the intracellular. MNXR62977_i, encoded by MetaCyc_GH4O_1538_MONOMER.
- H(+) + propane-1,3-diamine + a [protein]-N-(4-aminobutylidene)-lysine <=> N-[(E)-4-ammoniobutylidene]propane-1,3-diaminium + a [protein]-L-lysine in the intracellular. MNXR62976_i, encoded by MetaCyc_GH4O_1538_MONOMER.
- H(+) + NADH(2-) + N-[(E)-4-ammoniobutylidene]propane-1,3-diaminium <=> spermidine(3+) + NAD(+) in the intracellular. spermidine:NAD+ oxidoreductase (EC 2.5.1.46), encoded by MetaCyc_GH4O_1538_MONOMER.
- H(+) + NADH(2-) + a trans-2-enoyl-CoA <=> acyl-CoA + NAD(+) in the intracellular. MNXR24817_i (EC 1.3.1.44), encoded by MetaCyc_GH4O_1865_MONOMER.
- H(+) + acyl-CoA + NADPH <=> CoA + NADP(+) + a very-long-chain aldehyde in the intracellular. MNXR62155_i (EC 1.2.1.50), encoded by MetaCyc_GH4O_201_MONOMER.
- H(+) + an enoylglutaryl-[acp] methyl ester + NADPH <=> a glutaryl-[acp] methyl ester + NADP(+) in the intracellular. MNXR21508_i (EC 1.3.1.10), no gene assigned.
- a 3-oxo-pimelyl-[acp] methyl ester + CO(2) + holo-[acyl-carrier protein] <=> a glutaryl-[acp] methyl ester + a malonyl-[acp] in the intracellular. MNXR37413_i (EC 2.3.1.41), encoded by MetaCyc_GH4O_157_MONOMER or MetaCyc_GH4O_220_MONOMER.